filtered-Reactions.tbl (DriesClose/Validation-PaRMMoSaHN): sucrose degradation IV (sucrose phosphorylase)
Organism: an organism or community that the file does not name
7 reactions and 3 genes.

1. ATP:D-fructose 6-phosphotransferase (rxn00547_c0), EC 2.7.1.4
   ATP + D-Fructose => H+ + ADP + D-fructose-6-phosphate  (cytosol)
   Genes: EABAIN_03525 or EABAIN_07665

2. D-glucose-6-phosphate aldose-ketose-isomerase (rxn00558_c0), EC 5.3.1.9
   D-glucose-6-phosphate <=> D-fructose-6-phosphate  (cytosol)
   Genes: EABAIN_11900

3. beta-D-Glucose 6-phosphate ketol-isomerase (rxn02380_c0), EC 5.3.1.9
   beta-D-Glucose 6-phosphate <=> D-fructose-6-phosphate  (cytosol)
   Genes: EABAIN_11900

4. alpha-D-Glucose 6-phosphate ketol-isomerase (rxn01977_c0), EC 5.3.1.9
   D-glucose-6-phosphate <=> beta-D-Glucose 6-phosphate  (cytosol)
   Genes: EABAIN_11900

5. ATP:D-fructose 6-phosphotransferase (rxn15081_c0), EC 2.7.1.4
   ATP + D-Fructose => H+ + ADP + 6-O-phosphonato-beta-D-fructofuranose  (cytosol)
   Genes: EABAIN_03525 or EABAIN_07665

6. alpha-D-Glucose 6-phosphate ketol-isomerase (rxn15364_c0), EC 5.3.1.9
   6-O-phosphonato-alpha-D-glucopyranose <=> 6-O-phosphonato-beta-D-fructofuranose  (cytosol)
   Genes: EABAIN_11900

7. ATP:D-fructose 6-phosphotransferase (rxn15435_c0), EC 2.7.1.4
   ATP + FRUCTOSE => H+ + ADP + 6-O-phosphonato-beta-D-fructofuranose  (cytosol)
   Genes: EABAIN_03525 or EABAIN_07665

Genes: EABAIN_03525, EABAIN_07665, EABAIN_11900